# Pantothenate and CoA biosynthesis - Streptococcus thermophilus LMG 18311
KEGG pathway stl00770
Organism: Streptococcus thermophilus LMG 18311 (Prokaryotes > Bacteria > Bacilli > Streptococcus)
Derived from the reference map by orthology, which does not show that the pathway is active here.
Class: Metabolism > Metabolism of cofactors and vitamins

Coenzyme A biosynthesis, pantothenate => CoA (module M00120, complete in this genome):
1. Pantothenate => D-4'-Phosphopantothenate. ATP + Pantothenate <=> ADP + D-4'-Phosphopantothenate (R03018, EC 2.7.1.33). Catalysed by type I pantothenate kinase: coaA (stu0799).
2. D-4'-Phosphopantothenate => (R)-4'-Phosphopantothenoyl-L-cysteine. CTP + D-4'-Phosphopantothenate + L-Cysteine <=> CMP + Diphosphate + (R)-4'-Phosphopantothenoyl-L-cysteine (R04231, EC 6.3.2.5). Catalysed by phosphopantothenate---cysteine ligase (CTP): dfp2 (stu0790).
3. (R)-4'-Phosphopantothenoyl-L-cysteine => Pantetheine 4'-phosphate. (R)-4'-Phosphopantothenoyl-L-cysteine <=> Pantetheine 4'-phosphate + CO2 (R03269, EC 4.1.1.36). Catalysed by phosphopantothenoylcysteine decarboxylase: dfp1 (stu0789).
4. Pantetheine 4'-phosphate <=> Dephospho-CoA. ATP + Pantetheine 4'-phosphate <=> Diphosphate + Dephospho-CoA (R03035, EC 2.7.7.3). Catalysed by pantetheine-phosphate adenylyltransferase: kdtB (stu1648).
5. Dephospho-CoA => CoA. ATP + Dephospho-CoA <=> ADP + CoA (R00130, EC 2.7.1.24). Catalysed by dephospho-CoA kinase: coaE (stu0621).

Further reactions:
* 2-Dehydropantoate <=> (R)-Pantoate. (R)-Pantoate + NADP+ <=> 2-Dehydropantoate + NADPH + H+ (R02472, EC 1.1.1.169). Catalysed by 2-dehydropantoate 2-reductase: panE (stu0092).
* L-Valine <=> 3-Methyl-2-oxobutanoic acid. L-Valine + 2-Oxoglutarate <=> 3-Methyl-2-oxobutanoic acid + L-Glutamate (R01214, EC 2.6.1.42). Catalysed by branched-chain amino acid aminotransferase: bcaT (stu0590).
* CoA + Apo-[acyl-carrier protein] => Acyl-carrier protein + Adenosine 3',5'-bisphosphate. CoA + Apo-[acyl-carrier protein] <=> Adenosine 3',5'-bisphosphate + Acyl-carrier protein (R01625, EC 2.7.8.7). Catalysed by holo-[acyl-carrier protein] synthase: acpS (stu1727).
* Pyruvate => (S)-2-Acetolactate. (S)-2-Acetolactate + CO2 <=> 2 Pyruvate (R00226, EC 2.2.1.6). Catalysed by acetolactate synthase I/II/III large subunit: als (stu0923), ilvB (stu1873); acetolactate synthase I/III small subunit: ilvN (stu1872).
* (S)-2-Acetolactate => (R)-2,3-Dihydroxy-3-methylbutanoate. (R)-2,3-Dihydroxy-3-methylbutanoate + NADP+ <=> (S)-2-Acetolactate + NADPH + H+ (R04439, EC 1.1.1.86). Catalysed by ketol-acid reductoisomerase: ilvC (stu1871).
* (R)-2,3-Dihydroxy-3-methylbutanoate => 3-Methyl-2-oxobutanoic acid. (R)-2,3-Dihydroxy-3-methylbutanoate <=> 3-Methyl-2-oxobutanoic acid + H2O (R04441, EC 4.2.1.9). Catalysed by dihydroxy-acid dehydratase: ilvD1 (stu1604), stu1874.
* Pantetheine => Pantetheine 4'-phosphate. ATP + Pantetheine <=> ADP + Pantetheine 4'-phosphate (R02971, EC 2.7.1.33). Catalysed by type I pantothenate kinase: coaA.
* N-((R)-Pantothenoyl)-L-cysteine => (R)-4'-Phosphopantothenoyl-L-cysteine. ATP + N-((R)-Pantothenoyl)-L-cysteine <=> ADP + (R)-4'-Phosphopantothenoyl-L-cysteine (R04391, EC 2.7.1.33). Catalysed by type I pantothenate kinase: coaA.

Modules complete in this genome:
* Valine/isoleucine biosynthesis, pyruvate => valine / 2-oxobutanoate => isoleucine (M00019)
* Coenzyme A biosynthesis, pantothenate => CoA (M00120)
